428_or_mb1_mdr_rdr_dp_mb2_lib_bz_fix (JorgeAEP/JorgeEspejel_MasterThesis): Pyrimidine metabolism
Organism: an organism or community that the file does not name
4 reactions and 3 genes.
The model file names no subsystems; reactions are grouped by the subsystem or pathway that their identifiers have in BiGG, VMH, KEGG or MetaCyc, so a group may be only a fragment of its pathway.

1. Beta-ureidopropionase (BUPN), EC 3.5.1.6
   N-Carbamoyl-beta-alanine + H2O + 2 H+ => Beta-Alanine + CO2 + Ammonium  (cytosol)
   Genes: IHNGAE_00214 or IHNGAE_00514
   Rhea 11184, 11185; KEGG R00905; MetaNetX MNXR96347

2. DCTP deaminase (DCTPD2), EC 3.5.4.13
   CTP + H2O + H+ => Ammonium + UTP  (cytosol)
   Genes: IHNGAE_01707
   Rhea 30335, 30336; KEGG R00568; MetaNetX MNXR97202

3. Pyrimidine-nucleoside phosphorylase (cytosine) (PYNP1), EC 2.4.2.2
   Cytosine + Alpha-D-Ribose 1-phosphate <=> Cytidine + Phosphate  (cytosol)
   KEGG R02296; MetaNetX MNXR103376

4. Uridine kinase (ITP:Uridine) (URIK3), EC 2.7.1.48
   ITP + Uridine => H+ + IDP + UMP  (cytosol)
   KEGG R00970; MetaNetX MNXR105164

Genes: IHNGAE_00214, IHNGAE_00514, IHNGAE_01707